# Cardiolipin Biosynthesis CL(10:0/20:0/i-20:0/23:0) (SMP0179021, PW180713)

Organism: Homo sapiens
Category: Metabolite Pathway / Metabolic

## Description
Cardiolipin (CL) is an important component of the inner mitochondrial membrane where it constitutes about 20% of the total lipid composition. It is essential for the optimal function of numerous enzymes that are involved in mitochondrial energy metabolism (Wikipedia). Cardiolipin biosynthesis occurs mainly in the mitochondria, but there also exists an alternative synthesis route for CDP-diacylglycerol that takes place in the endoplasmic reticulum. This second route may supplement this pathway. All membrane-localized enzymes are coloured dark green in the image. First, dihydroxyacetone phosphate (or glycerone phosphate) from glycolysis is used by the cytosolic enzyme glycerol-3-phosphate dehydrogenase [NAD(+)] to synthesize sn-glycerol 3-phosphate. Second, the mitochondrial outer membrane enzyme glycerol-3-phosphate acyltransferase esterifies an acyl-group to the sn-1 position of sn-glycerol 3-phosphate to form 1-acyl-sn-glycerol 3-phosphate (lysophosphatidic acid or LPA). Third, the enzyme 1-acyl-sn-glycerol-3-phosphate acyltransferase converts LPA into phosphatidic acid (PA or 1,2-diacyl-sn-glycerol 3-phosphate) by esterifying an acyl-group to the sn-2 position of the glycerol backbone. PA is then transferred to the inner mitochondrial membrane to continue cardiolipin synthesis. Fourth, magnesium-dependent phosphatidate cytidylyltransferase catalyzes the conversion of PA into CDP-diacylglycerol. Fifth, CDP-diacylglycerol--glycerol-3-phosphate 3-phosphatidyltransferase synthesizes phosphatidylglycerophosphate (PGP). Sixth, phosphatidylglycerophosphatase and protein-tyrosine phosphatase dephosphorylates PGP to form phosphatidylglycerol (PG). Last, cardiolipin synthase catalyzes the synthesis of cardiolipin by transferring a phosphatidyl group from a second CDP-diacylglycerol to PG. It requires a divalent metal cation cofactor.

## References
PMID 16678169, PMID 21173190, PMID 22409430, PMID 16460752, PMID 24549054, PMID 7772607, PMID 14702039, PMID 17974005